One subsystem of AGORA2 Pantoea agglomerans IG1, a genome-scale metabolic model of Pantoea agglomerans IG1, version 2.01: 35 reactions and 48 genes.
Reactions are grouped by the subsystem they have in other AGORA2 strains.

1. 6-phospho-beta-glucosidase, EC 3.2.1.86
   H2O + Salicin 6-phosphate => 2-(Hydroxymethyl)phenol + D-Glucose 6-phosphate  (cytoplasm)
   Genes: g.24285.CDS.2252 or g.24285.CDS.1686

2. alpha-D-Glucose 6-phosphate ketol-isomerase, EC 5.3.1.9
   D-Glucose 6-phosphate <=> beta-D-glucose 6-phosphate  (cytoplasm)
   Genes: g.24285.CDS.4349

3. beta-D-Glucose 6-phosphate ketol-isomerase, EC 5.3.1.9
   beta-D-glucose 6-phosphate <=> D-Fructose 6-phosphate  (cytoplasm)
   Genes: g.24285.CDS.4349

4. Phosphofructokinase, EC 2.7.1.11
   ATP + D-Fructose 6-phosphate => ADP + D-Fructose 1,6-bisphosphate + H+  (cytoplasm)
   Genes: 1110694.4.peg.4104 or 1110694.4.peg.729

5. Fructose-Bisphosphate Aldolase, EC 4.1.2.13
   D-Fructose 1,6-bisphosphate <=> Dihydroxyacetone phosphate + Glyceraldehyde 3-phosphate  (cytoplasm)
   Genes: 1110694.4.peg.2125 or 1110694.4.peg.3528 or 1110694.4.peg.3530

6. Triose-Phosphate Isomerase, EC 5.3.1.1
   Dihydroxyacetone phosphate <=> Glyceraldehyde 3-phosphate  (cytoplasm)
   Genes: 1110694.4.peg.4101

7. Glyceraldehyde-3-Phosphate Dehydrogenase, EC 1.2.1.12, 1.2.1.59
   Glyceraldehyde 3-phosphate + NAD+ + phosphate <=> 3-Phospho-D-glyceroyl phosphate + H+ + NADH  (cytoplasm)
   Genes: 1110694.4.peg.1003

8. Acylphosphatase, EC 3.6.1.7
   3-Phospho-D-glyceroyl phosphate + H2O => 3-Phospho-D-glycerate + H+ + phosphate  (cytoplasm)
   Genes: g.24285.CDS.632

9. Phosphoglycerate Kinase, EC 2.7.2.3
   3-Phospho-D-glycerate + ATP <=> 3-Phospho-D-glyceroyl phosphate + ADP  (cytoplasm)
   Genes: 1110694.4.peg.2126

10. Phosphoglycerate Mutase, EC 5.4.2.1, 5.4.2.11, 5.4.2.12
   D-Glycerate 2-phosphate <=> 3-Phospho-D-glycerate  (cytoplasm)
   Genes: 1110694.4.peg.11 or 1110694.4.peg.3468

11. Fructose-Bisphosphatase, EC 3.1.3.11
   D-Fructose 1,6-bisphosphate + H2O => D-Fructose 6-phosphate + phosphate  (cytoplasm)
   Genes: 1110694.4.peg.2318 or 1110694.4.peg.4096

12. Glucose-6-Phosphate Isomerase, EC 5.3.1.9
   D-Glucose 6-phosphate <=> D-Fructose 6-phosphate  (cytoplasm)
   Genes: 1110694.4.peg.4371

13. Phosphoglucomutase, EC 5.4.2.2, 5.4.2.5, 5.4.2.8
   D-Glucose 1-phosphate <=> D-Glucose 6-phosphate  (cytoplasm)
   Genes: g.24285.CDS.2818

14. Salicin 6 phosphate glucohydrolase, EC 3.2.1.86
   H2O + Salicin 6-phosphate => 2-(Hydroxymethyl)phenol + beta-D-glucose 6-phosphate  (cytoplasm)
   Genes: g.24285.CDS.1015 or g.24285.CDS.1686 or g.24285.CDS.2252 or g.24285.CDS.1686 or g.24285.CDS.2252

15. Arbutin 6-phosphate glucohydrolase, EC 3.2.1.86
   Arbutin 6-phosphate + H2O => D-Glucose 6-phosphate + Hydroquinone  (cytoplasm)
   Genes: g.24285.CDS.2252 or g.24285.CDS.1686

16. Arbutin 6-phosphate glucohydrolase, EC 3.2.1.86
   Arbutin 6-phosphate + H2O => beta-D-glucose 6-phosphate + Hydroquinone  (cytoplasm)
   Genes: g.24285.CDS.1015 or g.24285.CDS.1686 or g.24285.CDS.2252 or g.24285.CDS.2252 or g.24285.CDS.1686

17. alcohol dehydrogenase (ethanol), EC 1.1.1.1, 1.1.1.71
   Ethanol + NAD+ <=> Acetaldehyde + H+ + NADH  (cytoplasm)
   Genes: g.24285.CDS.3997 or g.24285.CDS.1457 or g.24285.CDS.3789 or g.24285.CDS.1083 or g.24285.CDS.1592 or g.24285.CDS.1975 or g.24285.CDS.3535 or g.24285.CDS.2503 or g.24285.CDS.3997 or g.24285.CDS.1457 or g.24285.CDS.3789 or g.24285.CDS.1083 or g.24285.CDS.1592 or g.24285.CDS.3535 or g.24285.CDS.1975 or g.24285.CDS.2503

18. Aldehyde Dehydrogenase (Acetaldehyde, NAD), EC 1.2.1.3, 1.2.1.5
   Acetaldehyde + H2O + NAD+ => Acetate + 2 H+ + NADH  (cytoplasm)
   Genes: g.24285.CDS.714 or g.24285.CDS.1761

19. Acetyl Coenzyme A Synthetase, EC 6.2.1.1
   Acetate + ATP + CoA => Acetyl-CoA + AMP + Diphosphate  (cytoplasm)
   Genes: 1110694.4.peg.27

20. pyruvate dehydrogenase (dihydrolipoamide) reversible, EC 2.3.1.12
   S-Acetyldihydrolipoamide + CoA <=> Acetyl-CoA + dihydrolipoamide  (cytoplasm)
   Genes: g.24285.CDS.3719

21. Thiamin diphosphate carboxylase
   Acetaldehyde + Thiamine diphosphate <=> Hydroxy ethyl Thiamin diphosphate  (cytoplasm)
   Genes: g.24285.CDS.2897 or g.24285.CDS.2897

22. aldehyde dehydrogenase D glyceraldehyde NAD
   D-Glyceraldehyde + H2O + NAD+ => D-glycerate + 2 H+ + NADH  (cytoplasm)
   Genes: g.24285.CDS.1761 or g.24285.CDS.714

23. 6-phospho-beta-glucosidase, EC 3.2.1.86
   6-Phospho-beta-D-glucosyl-(1,4)-D-glucose + H2O => D-Glucose 6-phosphate + D-glucose  (cytoplasm)
   Genes: g.24285.CDS.1686 or g.24285.CDS.2252 or g.24285.CDS.2252 or g.24285.CDS.1686

24. aldose 1-epimerase (glucose), reversible, EC 5.1.3.3
   beta D-glucose <=> D-glucose  (cytoplasm)
   Genes: g.24285.CDS.292

25. Hexokinase (D-Glucose:ATP), EC 2.7.1.1, 2.7.1.2
   ATP + D-glucose => ADP + D-Glucose 6-phosphate + H+  (cytoplasm)
   Genes: 1110694.4.peg.2876

26. Enolase, EC 4.2.1.11
   D-Glycerate 2-phosphate <=> H2O + Phosphoenolpyruvate  (cytoplasm)
   Genes: 1110694.4.peg.4232

27. Pyruvate Kinase, EC 2.7.1.40
   ADP + H+ + Phosphoenolpyruvate => ATP + Pyruvate  (cytoplasm)
   Genes: g.24285.CDS.213 or g.24285.CDS.1116

28. L-Lactate Dehydrogenase, EC 1.1.1.27
   L-lactate + NAD+ <=> H+ + NADH + Pyruvate  (cytoplasm)
   Genes: g.24285.CDS.2573 or g.24285.CDS.2573

29. phosphoenolpyruvate synthase, EC 2.7.9.2
   ATP + H2O + Pyruvate => AMP + 2 H+ + Phosphoenolpyruvate + phosphate  (cytoplasm)
   Genes: g.24285.CDS.532

30. fructose-1-phosphate kinase, EC 2.7.1.56
   ATP + D-Fructose 1-phosphate => ADP + D-Fructose 1,6-bisphosphate + H+  (cytoplasm)
   Genes: 1110694.4.peg.2028

31. Glucose-1-phosphatase, irreversible
   D-Glucose 1-phosphate + H2O => D-glucose + phosphate  (cytoplasm)
   Genes: g.24285.CDS.298

32. glucose-1-phosphate adenylyltransferase, EC 2.7.7.27
   ATP + D-Glucose 1-phosphate + H+ => ADP alpha-D-glucoside(2-) + Diphosphate  (cytoplasm)
   Genes: g.24285.CDS.3728 and unknown gene

33. ATPD-glucose 6-phosphotransferase, EC 2.7.1.1
   ATP + beta D-glucose => ADP + beta-D-glucose 6-phosphate + H+  (cytoplasm)
   Genes: g.24285.CDS.2028

34. Phosphoenolpyruvate Carboxykinase (GTP), EC 4.1.1.32
   GTP + Oxaloacetate => CO2 + GDP + Phosphoenolpyruvate  (cytoplasm)
   Genes: g.24285.CDS.4141

35. Phosphofructokinase, EC 2.7.1.11
   ATP + D-Tagatose 6-phosphate => ADP + H+ + D-Tagatose 1,6-biphosphate  (cytoplasm)
   Genes: (unknown gene and g.24285.CDS.2322) or g.24285.CDS.712 or g.24285.CDS.4070 or g.24285.CDS.315

Genes: g.24285.CDS.2252, g.24285.CDS.1686, g.24285.CDS.1015, 1110694.4.peg.27, g.24285.CDS.632, g.24285.CDS.3997, g.24285.CDS.1457, g.24285.CDS.3789, g.24285.CDS.1083, g.24285.CDS.1592, g.24285.CDS.1975, g.24285.CDS.3535, g.24285.CDS.2503, g.24285.CDS.714, g.24285.CDS.1761, 1110694.4.peg.4232, 1110694.4.peg.2125, 1110694.4.peg.3528, 1110694.4.peg.3530, 1110694.4.peg.2318, 1110694.4.peg.4096, 1110694.4.peg.2028, g.24285.CDS.298, g.24285.CDS.4349, g.24285.CDS.292, 1110694.4.peg.1003, g.24285.CDS.3728, 1110694.4.peg.2876, g.24285.CDS.2028, g.24285.CDS.2573, g.24285.CDS.3719, g.24285.CDS.4141, 1110694.4.peg.4104, 1110694.4.peg.729, g.24285.CDS.2322, g.24285.CDS.712, g.24285.CDS.4070, g.24285.CDS.315, 1110694.4.peg.4371, 1110694.4.peg.2126, 1110694.4.peg.11, 1110694.4.peg.3468, g.24285.CDS.2818, g.24285.CDS.532, g.24285.CDS.213, g.24285.CDS.1116, g.24285.CDS.2897, 1110694.4.peg.4101

Subsystem: Glycolysis/gluconeogenesis